AGORA2 Escherichia coli O103H25 str NIPH 11060424: Heme synthesis
Organism: Escherichia coli O103H25 str NIPH 11060424
9 reactions and 11 genes.

reaction | equation | compartment | EC | gene rule | PMID
Ferrochelatase, Cytosol | Fe2+ + Protoporphyrin => 2 H+ + Protoheme | cytosol | - | M3E_RS0102270 | -
Heme O synthase | Farnesyl diphosphate + H2O + Protoheme => Heme O + Diphosphate | cytosol | 2.5.1.- | M3E_RS0102035 | -
glutamate-1-semialdehyde aminotransferase | L-Glutamate 1-semialdehyde <=> 5-Amino-4-oxopentanoate | cytosol | 5.4.3.8 | M3E_RS0100730 | -
Porphobilinogen Synthase | 2 5-Amino-4-oxopentanoate => 2 H2O + H+ + Porphobilinogen | cytosol | 4.2.1.24 | M3E_RS0101745 | -
Hydroxymethylbilane Synthase | H2O + 4 Porphobilinogen => Hydroxymethylbilane + 4 Ammonium | cytosol | 2.5.1.61, 4.3.1.8 | M3E_RS0120455 | -
Uroporphyrinogen-Iii Synthase | Hydroxymethylbilane => H2O + Uroporphyrinogen III | cytosol | 4.2.1.75 | (WP_000026064.1 or M3E_RS0120460) or (WP_001275861.1 or M3E_RS0101600) | -
Uroporphyrinogen Decarboxylase (Uroporphyrinogen Iii) | 4 H+ + Uroporphyrinogen III => 4 CO2 + Coproporphyrinogen III | cytosol | 4.1.1.37 | M3E_RS0122345 | -
Coproporphyrinogen Oxidase (O2 Required) | Coproporphyrinogen III + 2 H+ + O2 => 2 CO2 + 2 H2O + Protoporphyrinogen IX | cytosol | 1.3.3.3 | M3E_RS0113680 | -
uroporphyrinogen decarboxylase (uroporphyrinogen I) | UroporphyrinogenI + 4 H+ => 4 CO2 + Coproporphyrinogen I | cytosol | 4.1.1.37 | M3E_RS0122345 | -